# Cardiolipin Biosynthesis CL(18:1(9Z)/20:2(11Z,14Z)/14:0/22:5(7Z,10Z,13Z,16Z,19Z)) (SMP0215153, PW216846)

Organism: Homo sapiens
Category: Metabolite Pathway / Metabolic

## Summary
Cardiolipin (CL) is an important component of the inner mitochondrial membrane where it constitutes about 20% of the total lipid composition. It is essential for the optimal function of numerous enzymes that are involved in mitochondrial energy metabolism (Wikipedia). Cardiolipin biosynthesis occurs mainly in the mitochondria, but there also exists an alternative synthesis route for CDP-diacylglycerol that takes place in the endoplasmic reticulum. This second route may supplement this pathway. All membrane-localized enzymes are coloured dark green in the image. First, dihydroxyacetone phosphate (or glycerone phosphate) from glycolysis is used by the cytosolic enzyme glycerol-3-phosphate dehydrogenase [NAD(+)] to synthesize sn-glycerol 3-phosphate. Second, the mitochondrial outer membrane enzyme glycerol-3-phosphate acyltransferase esterifies an acyl-group to the sn-1 position of sn-glycerol 3-phosphate to form 1-acyl-sn-glycerol 3-phosphate (lysophosphatidic acid or LPA). Third, the enzyme 1-acyl-sn-glycerol-3-phosphate acyltransferase converts LPA into phosphatidic acid (PA or 1,2-diacyl-sn-glycerol 3-phosphate) by esterifying an acyl-group to the sn-2 position of the glycerol backbone. PA is then transferred to the inner mitochondrial membrane to continue cardiolipin synthesis. Fourth, magnesium-dependent phosphatidate cytidylyltransferase catalyzes the conversion of PA into CDP-diacylglycerol. Fifth, CDP-diacylglycerol--glycerol-3-phosphate 3-phosphatidyltransferase synthesizes phosphatidylglycerophosphate (PGP). Sixth, phosphatidylglycerophosphatase and protein-tyrosine phosphatase dephosphorylates PGP to form phosphatidylglycerol (PG). Last, cardiolipin synthase catalyzes the synthesis of cardiolipin by transferring a phosphatidyl group from a second CDP-diacylglycerol to PG. It requires a divalent metal cation cofactor.

## Proteins
Glycerol-3-phosphate dehydrogenase [NAD(+)], cytoplasmic (GPD1, P21695); 1-Acyl-sn-glycerol-3-phosphate acyltransferase epsilon (AGPAT5, Q9NUQ2); Phosphatidate cytidylyltransferase 2 (CDS2, O95674); CDP-diacylglycerol--glycerol-3-phosphate 3-phosphatidyltransferase, mitochondrial (PGS1, Q32NB8); Phosphatidylglycerophosphatase and protein-tyrosine phosphatase 1 (PTPMT1, Q8WUK0); Cardiolipin synthase (CRLS1, Q9UJA2); Glycerol-3-phosphate acyltransferase

## Genes in the diagram
GPAM

## Metabolites
Coenzyme A; Cytidine monophosphate; Cytidine triphosphate; Dihydroxyacetone phosphate; Eicosadienoyl-CoA; Glycerol 3-phosphate; Hydrogen Ion; LysoPA(18:1(9Z)/0:0); NAD; NADH; Oleoyl-CoA; PA(18:1(9Z)/20:2(11Z,14Z)); PG(16:0/16:0); Phosphate; Pyrophosphate; Water

## Reactions among these elements
1. Dihydroxyacetone phosphate + NADH => Glycerol 3-phosphate + NAD; enzyme: Glycerol-3-phosphate dehydrogenase [NAD(+)], cytoplasmic (GPD1)
2. Oleoyl-CoA + Glycerol 3-phosphate => Coenzyme A + LysoPA(18:1(9Z)/0:0); enzyme: Glycerol-3-phosphate acyltransferase (GPAM), glycerol-3-phosphate acyltransferase
3. LysoPA(18:1(9Z)/0:0) + Eicosadienoyl-CoA => Coenzyme A + PA(18:1(9Z)/20:2(11Z,14Z)); enzyme: 1-Acyl-sn-glycerol-3-phosphate acyltransferase epsilon

## References
PMID 16678169, PMID 21173190, PMID 22409430, PMID 16460752, PMID 24549054, PMID 7772607, PMID 14702039, PMID 17974005